KBase model GCF_000242895.2: D-Alanine metabolism
Organism: Bacillus sp. 1NLA3E
3 reactions and 3 genes.
The model file names no subsystems; reactions are grouped by the subsystem or pathway that their identifiers have in BiGG, VMH, KEGG or MetaCyc, so a group may be only a fragment of its pathway.

- L-Alanine <-> D-Alanine in the cytosol. alanine racemase (EC 5.1.1.1), encoded by B1NLA3E_RS04675 and B1NLA3E_RS01110.
- 2-Oxoglutarate + D-Alanine <-> Pyruvate + D-Glutamate in the cytosol. D-Alanine:2-oxoglutarate aminotransferase (EC 2.6.1.21), encoded by B1NLA3E_RS18170.
- ATP + 2 D-Alanine -> ADP + Phosphate + H+ + Ala-Ala in the cytosol. D-AlanineD-Alanine ligase (ADP-forming) (EC 6.3.2.4), no gene assigned.